_temp (cnapy-org/metabolic-pathway-maps): Threonine and Lysine Metabolism
Organism: Escherichia coli str. K-12 substr. MG1655
19 reactions and 20 genes.

- N-Succinyl-LL-2,6-diaminoheptanedioate + 2-Oxoglutarate ⇌ L-Glutamate + N-Succinyl-2-L-amino-6-oxoheptanedioate in the cytosol. Succinyldiaminopimelate transaminase (EC 2.6.1.17), encoded by argD.
- L-Homoserine + ATP → ADP + O-Phospho-L-homoserine in the cytosol. Homoserine kinase (EC 2.7.1.39), encoded by thrB.
- O-Phospho-L-homoserine → L-Threonine + Phosphate in the cytosol. Threonine synthase (EC 4.2.3.1), encoded by thrC.
- L-Threonine → Acetaldehyde + Glycine in the cytosol. Threonine aldolase, encoded by glyA or ltaE.
- N-Succinyl-LL-2,6-diaminoheptanedioate → Succinate + LL-2,6-Diaminoheptanedioate in the cytosol. Succinyl-diaminopimelate desuccinylase (EC 3.5.1.18), encoded by dapE.
- LL-2,6-Diaminoheptanedioate ⇌ Meso-2,6-Diaminoheptanedioate in the cytosol. Diaminopimelate epimerase (EC 5.1.1.7), encoded by dapF.
- Meso-2,6-Diaminoheptanedioate → CO2 + L-Lysine in the cytosol. Diaminopimelate decarboxylase (EC 4.1.1.20), encoded by lysA.
- L-Lysine → CO2 + 1,5-Diaminopentane in the cytosol. Lysine decarboxylase (EC 4.1.1.18), encoded by ldcC or cadA.
- L-Threonine O-3-phosphate + H2O → Phosphate + L-Threonine in the periplasm. Phospho-L-threonine phosphatase (periplasmic) (EC 3.1.3), encoded by aphA.
- L-Allo-threonine → Acetaldehyde + Glycine in the cytosol. L-allo-Threonine Aldolase, encoded by glyA or ltaE.
- L-Allo-threonine + NADP+ ⇌ NADPH + L-2-Amino-3-oxobutanoate in the cytosol. L-allo-threonine dehydrogenase (EC 1.1.1.381), encoded by ydfG.
- L-2-Amino-3-oxobutanoate → Aminoacetone + CO2 in the cytosol. L-2-amino-3-oxobutanoate decarboxylation (spontaneous) (EC 1.1.1.381), spontaneous (no gene).
- Aminoacetone + NADH ⇌ NAD+ + 1-Aminopropan-2-ol in the cytosol. Aminopropanol dehydrogenase reversible (EC 1.1.1.75, 2.3.1.37), encoded by gldA.
- L-Homoserine + NADP+ ⇌ NADPH + L-Aspartate 4-semialdehyde in the cytosol. Homoserine dehydrogenase (NADPH) (EC 1.1.1.3), encoded by metL or thrA.
- Phosphate + NADP+ + L-Aspartate 4-semialdehyde ⇌ NADPH + 4-Phospho-L-aspartate in the cytosol. Aspartate-semialdehyde dehydrogenase (EC 1.2.1.11), encoded by asd.
- L-Aspartate + ATP ⇌ ADP + 4-Phospho-L-aspartate in the cytosol. Aspartate kinase (EC 2.7.2.4), encoded by metL or thrA or lysC.
- Pyruvate + L-Aspartate 4-semialdehyde → 2,3-Dihydrodipicolinate in the cytosol. Dihydrodipicolinate synthase, encoded by dapA.
- 2,3-Dihydrodipicolinate + NADPH → NADP+ + 2,3,4,5-Tetrahydrodipicolinate in the cytosol. Dihydrodipicolinate reductase (NADPH) (EC 1.3.1.26), encoded by dapB.
- 2,3,4,5-Tetrahydrodipicolinate + Succinyl-CoA → CoA + N-Succinyl-2-L-amino-6-oxoheptanedioate in the cytosol. Tetrahydrodipicolinate succinylase (EC 2.3.1.117), encoded by dapD.

Genes: argD, glyA, ltaE, ldcC, cadA, thrB, asd, dapE, thrC, dapB, aphA, dapD, gldA, dapF, lysA, ydfG, dapA, metL, thrA, lysC